One subsystem of NA (lgerlin/xfas-metabolic-model), a genome-scale metabolic model of an organism or community that the file does not name: 4 reactions and 4 genes.
The model file names no subsystems; reactions are grouped by the subsystem or pathway that their identifiers have in BiGG, VMH, KEGG or MetaCyc, so a group may be only a fragment of its pathway.

- Ammonium + L_Glutamate + ATP -> L_Glutamine + ADP + proton H + Phosphate in the cytosol. Glutamine synthetase (EC 6.3.1.2), encoded by XFCFBP8418_017710.
- H2O + L_Glutamine -> Ammonium + L_Glutamate in the cytosol. Glutaminase (EC 1.4.1.13, 1.4.7.1, 3.5.1.2), encoded by XFCFBP8418_026750.
- L_Glutamate + H2O + NAD+ -> Ammonium + Nicotinamide adenine dinucleotide reduced + 2_Oxoglutarate + proton H in the cytosol. Glutamate dehydrogenase  NAD (EC 1.4.1.2, 1.4.1.3, 1.4.1.4), encoded by XFCFBP8418_001660.
- 2_Oxoglutarate + L_Glutamine + proton H + Nicotinamide adenine dinucleotide phosphate reduced -> 2 L_Glutamate + NADP+ in the cytosol. Glutamate synthase (NADPH) (EC 1.4.1.13), encoded by XFCFBP8418_013350.

Genes: XFCFBP8418_017710, XFCFBP8418_001660, XFCFBP8418_026750, XFCFBP8418_013350

Subsystem: Glutamate metabolism